4,5-dichlorocatechol degradation in an organism or community that the file does not name
Subsystem of CAG-269_sp904419495 (ParkinsonLab/Chicken_microbiome), a genome-scale metabolic model of an organism or community that the file does not name. It holds 3 reactions and 1 gene.

reaction | equation | compartment | EC | gene rule | PMID
rxn02141_c0: 3-oxoadipate:NAD+ oxidoreductase | H+ + NADH + Maleylacetate → NAD + 3-Oxoadipate | cytosol | 1.3.1.32 | k141_285_1453_29 | -
rxn02142_c0: 3-oxoadipate:NADP+ oxidoreductase | H+ + NADPH + Maleylacetate → NADP + 3-Oxoadipate | cytosol | 1.3.1.32 | k141_285_1453_29 | -
rxn16086_c0: maleylacetate reductase | H+ + NADH + 5-Methylmaleylacetate → NAD + 2-Methyl-3-oxoadipate | cytosol | 1.3.1.32 | k141_285_1453_29 | -